Pyruvate metabolism in Escherichia coli (genome 562.58371)
Subsystem of BiGGr 562_58371, a genome-scale metabolic model of Escherichia coli (genome 562.58371). It holds 9 reactions and 34 genes.
The model file names no subsystems; reactions are grouped by the subsystem or pathway that their identifiers have in BiGG, VMH, KEGG or MetaCyc, so a group may be only a fragment of its pathway.

1. acetate kinase, EC 2.7.2.1, 2.7.2.15
   acetate + ATP(4-) <-> acetyl phosphate(2-) + ADP(3-)  (cytosol)
   Genes: EBJKCNLA_00486 or EBJKCNLA_01003 or EBJKCNLA_04514
   Rhea 11352

2. phosphotransacetylase, EC 2.3.1.8
   acetyl-CoA(4-) + hydrogenphosphate <-> acetyl phosphate(2-) + coenzyme A(4-)  (cytosol)
   Genes: EBJKCNLA_00485 or EBJKCNLA_00335
   Rhea 19521

3. acetaldehyde dehydrogenase (acetylating), EC 1.2.1.10
   acetaldehyde + coenzyme A(4-) + NAD(1-) <-> acetyl-CoA(4-) + hydron + NADH(2-)  (cytosol)
   Genes: EBJKCNLA_02671 or EBJKCNLA_01733
   Rhea 23288

4. alcohol dehydrogenase (ethanol), EC 1.1.1.1, 1.1.1.71
   ethanol + NAD(1-) <-> acetaldehyde + hydron + NADH(2-)  (cytosol)
   Genes: EBJKCNLA_01733 or EBJKCNLA_01451
   Rhea 25290

5. oxaloacetate decarboxylase, EC 1.1.1.38, 1.1.1.40, 4.1.1.3
   hydron + oxaloacetate(2-) -> carbon dioxide + pyruvate  (cytosol)
   Genes: EBJKCNLA_01002
   Rhea 15641

6. pyruvate formate lyase, EC 2.3.1.54
   coenzyme A(4-) + pyruvate -> acetyl-CoA(4-) + formate  (cytosol)
   Genes: (EBJKCNLA_02121 and EBJKCNLA_02120) or (EBJKCNLA_02121 and EBJKCNLA_04515) or (EBJKCNLA_03610 and EBJKCNLA_03609) or (EBJKCNLA_02121 and EBJKCNLA_02120 and EBJKCNLA_00203)
   Rhea 11844

7. Formate-hydrogen lyase
   formate + hydron -> carbon dioxide + dihydrogen  (cytosol)
   Genes: (EBJKCNLA_03470 and EBJKCNLA_00301 and EBJKCNLA_00303 and EBJKCNLA_00305 and EBJKCNLA_00309 and EBJKCNLA_00308 and EBJKCNLA_00304 and EBJKCNLA_00300 and EBJKCNLA_00302 and EBJKCNLA_00306 and EBJKCNLA_00310) or (EBJKCNLA_03470 and EBJKCNLA_00088 and EBJKCNLA_00087 and EBJKCNLA_00086 and EBJKCNLA_00090 and EBJKCNLA_00089 and EBJKCNLA_00091)
   Rhea 27610 Closed in the default model.

8. D-lactate dehydrogenase, EC 1.1.1.28
   (R)-lactate + NAD(1-) <-> hydron + NADH(2-) + pyruvate  (cytosol)
   Genes: EBJKCNLA_01539
   Rhea 16369

9. acetyl-CoA synthetase, EC 6.2.1.1
   acetate + ATP(4-) + coenzyme A(4-) -> acetyl-CoA(4-) + adenosine 5'-monophosphate(2-) + diphosphate(3-)  (cytosol)
   Genes: EBJKCNLA_03482
   Rhea 23176